S43_minglc_871_04-11-2021 (andreas-wagner-uzh/community-assembly-2022): Fructose and mannose metabolism
Organism: an organism or community that the file does not name
8 reactions.
The model file names no subsystems; reactions are grouped by the subsystem or pathway that their identifiers have in BiGG, VMH, KEGG or MetaCyc, so a group may be only a fragment of its pathway.

- man <-> fru in the cytosol. D-Mannose ketol-isomerase, no gene assigned.
- NAD + mnl <-> NADH + H+ + fru in the cytosol. D-Mannitol:NAD+ 2-oxidoreductase, no gene assigned.
- H2O + L-Rhamno-1,4-lactone <-> L-Rhamnonate in the cytosol. L-rhamno-1,4-lactone lactonohydrolase, no gene assigned.
- H2O + mnl1p <-> Phosphate + mnl in the cytosol. D-Mannitol-1-phosphate phosphohydrolase, no gene assigned.
- H2O + D-Fructose 2,6-bisphosphate -> Phosphate + 6-O-phosphonato-beta-D-fructofuranose in the cytosol. 3.1.3.46-RXN, no gene assigned.
- PPi + 6-O-phosphonato-beta-D-fructofuranose <-> Phosphate + 1,6-di-O-phosphonato-beta-D-fructofuranose in the cytosol. 6-phosphofructokinase (pyrophosphate), no gene assigned.
- H2O + D-Fructose 2,6-bisphosphate -> Phosphate + beta-D-Fructose 2-phosphate in the cytosol. D-Fructose-2,6-bisphosphate 6-phosphohydrolase, no gene assigned.
- L-Sorbose + fadh2 -> FAD + sbt-D in the cytosol. D-Sorbitol:(acceptor) 1-oxidoreductase, no gene assigned.